Pathway: Fatty acid metabolism - Haemophilus influenzae 477
KEGG pathway hiw01212
Organism: Haemophilus influenzae 477 (Prokaryotes > Bacteria > other Gammaproteobacteria > Haemophilus)
Genes are placed on KEGG's reference pathway by orthology. The organism may not use every step.
Class: Pathway map

[Fatty acid biosynthesis, elongation (module M00083, complete in this genome)]
1) Acetyl-[acyl-carrier protein] + Malonyl-[acyl-carrier protein] => Acetoacetyl-[acp]. Acetyl-[acyl-carrier protein] + Malonyl-[acyl-carrier protein] <=> Acetoacetyl-[acp] + CO2 + Acyl-carrier protein (R04355, EC 2.3.1.41). Catalysed by 3-oxoacyl-[acyl-carrier-protein] synthase I: fabB (NTHI477_00121).
2) Acetoacetyl-[acp] => (3R)-3-Hydroxybutanoyl-[acyl-carrier protein]. (3R)-3-Hydroxybutanoyl-[acyl-carrier protein] + NADP+ <=> Acetoacetyl-[acp] + NADPH + H+ (R04533, EC 1.1.1.100). Catalysed by 3-oxoacyl-[acyl-carrier protein] reductase: fabG (NTHI477_01188).
3) (3R)-3-Hydroxybutanoyl-[acyl-carrier protein] => But-2-enoyl-[acyl-carrier protein]. (3R)-3-Hydroxybutanoyl-[acyl-carrier protein] <=> But-2-enoyl-[acyl-carrier protein] + H2O (R04428, EC 4.2.1.59). Catalysed by 3-hydroxyacyl-[acyl-carrier protein] dehydratase / trans-2-decenoyl-[acyl-carrier protein] isomerase: fabA (NTHI477_00165); 3-hydroxyacyl-[acyl-carrier-protein] dehydratase: fabZ (NTHI477_00670).
4) But-2-enoyl-[acyl-carrier protein] => Butyryl-[acp]. Butyryl-[acp] + NAD+ <=> But-2-enoyl-[acyl-carrier protein] + NADH + H+ (R04429, EC 1.3.1.9). Catalysed by enoyl-[acyl-carrier protein] reductase I: fabI (NTHI477_00008). Alternatively: Butyryl-[acp] + NADP+ <=> But-2-enoyl-[acyl-carrier protein] + NADPH + H+ (R04430, EC 1.3.1.10). Catalysed by enoyl-[acyl-carrier protein] reductase I: fabI.
5) Butyryl-[acp] + Malonyl-[acyl-carrier protein] => 3-Oxohexanoyl-[acp]. Butyryl-[acp] + Malonyl-[acyl-carrier protein] <=> 3-Oxohexanoyl-[acp] + CO2 + Acyl-carrier protein (R04952, EC 2.3.1.41). Catalysed by 3-oxoacyl-[acyl-carrier-protein] synthase I: fabB.
6) 3-Oxohexanoyl-[acp] => (3R)-3-Hydroxyhexanoyl-[acyl-carrier protein]. (3R)-3-Hydroxyhexanoyl-[acyl-carrier protein] + NADP+ <=> 3-Oxohexanoyl-[acp] + NADPH + H+ (R04953, EC 1.1.1.100). Catalysed by 3-oxoacyl-[acyl-carrier protein] reductase: fabG.
7) (3R)-3-Hydroxyhexanoyl-[acyl-carrier protein] => trans-Hex-2-enoyl-[acp]. (3R)-3-Hydroxyhexanoyl-[acyl-carrier protein] <=> trans-Hex-2-enoyl-[acp] + H2O (R04954, EC 4.2.1.59). Catalysed by 3-hydroxyacyl-[acyl-carrier protein] dehydratase / trans-2-decenoyl-[acyl-carrier protein] isomerase: fabA; 3-hydroxyacyl-[acyl-carrier-protein] dehydratase: fabZ.
8) trans-Hex-2-enoyl-[acp] => Hexanoyl-[acp]. Hexanoyl-[acp] + NAD+ <=> trans-Hex-2-enoyl-[acp] + NADH + H+ (R04955, EC 1.3.1.9). Catalysed by enoyl-[acyl-carrier protein] reductase I: fabI. Alternatively: Hexanoyl-[acp] + NADP+ <=> trans-Hex-2-enoyl-[acp] + NADPH + H+ (R04956, EC 1.3.1.10). Catalysed by enoyl-[acyl-carrier protein] reductase I: fabI.
9) Hexanoyl-[acp] + Malonyl-[acyl-carrier protein] => 3-Oxooctanoyl-[acp]. Hexanoyl-[acp] + Malonyl-[acyl-carrier protein] <=> 3-Oxooctanoyl-[acp] + CO2 + Acyl-carrier protein (R04957, EC 2.3.1.41). Catalysed by 3-oxoacyl-[acyl-carrier-protein] synthase I: fabB.
10) 3-Oxooctanoyl-[acp] => (3R)-3-Hydroxyoctanoyl-[acyl-carrier protein]. (3R)-3-Hydroxyoctanoyl-[acyl-carrier protein] + NADP+ <=> 3-Oxooctanoyl-[acp] + NADPH + H+ (R04536, EC 1.1.1.100). Catalysed by 3-oxoacyl-[acyl-carrier protein] reductase: fabG.
11) (3R)-3-Hydroxyoctanoyl-[acyl-carrier protein] => trans-Oct-2-enoyl-[acp]. (3R)-3-Hydroxyoctanoyl-[acyl-carrier protein] <=> trans-Oct-2-enoyl-[acp] + H2O (R04537, EC 4.2.1.59). Catalysed by 3-hydroxyacyl-[acyl-carrier protein] dehydratase / trans-2-decenoyl-[acyl-carrier protein] isomerase: fabA; 3-hydroxyacyl-[acyl-carrier-protein] dehydratase: fabZ.
12) trans-Oct-2-enoyl-[acp] => Octanoyl-[acp]. Octanoyl-[acp] + NAD+ <=> trans-Oct-2-enoyl-[acp] + NADH + H+ (R04958, EC 1.3.1.9). Catalysed by enoyl-[acyl-carrier protein] reductase I: fabI. Alternatively: Octanoyl-[acp] + NADP+ <=> trans-Oct-2-enoyl-[acp] + NADPH + H+ (R04959, EC 1.3.1.10). Catalysed by enoyl-[acyl-carrier protein] reductase I: fabI.
13) Octanoyl-[acp] + Malonyl-[acyl-carrier protein] => 3-Oxodecanoyl-[acp]. Octanoyl-[acp] + Malonyl-[acyl-carrier protein] <=> 3-Oxodecanoyl-[acp] + CO2 + Acyl-carrier protein (R04960, EC 2.3.1.41). Catalysed by 3-oxoacyl-[acyl-carrier-protein] synthase I: fabB.
14) 3-Oxodecanoyl-[acp] => (3R)-3-Hydroxydecanoyl-[acyl-carrier protein]. (3R)-3-Hydroxydecanoyl-[acyl-carrier protein] + NADP+ <=> 3-Oxodecanoyl-[acp] + NADPH (R04534, EC 1.1.1.100). Catalysed by 3-oxoacyl-[acyl-carrier protein] reductase: fabG.
15) (3R)-3-Hydroxydecanoyl-[acyl-carrier protein] => trans-Dec-2-enoyl-[acp]. (3R)-3-Hydroxydecanoyl-[acyl-carrier protein] <=> trans-Dec-2-enoyl-[acp] + H2O (R04535, EC 4.2.1.59). Catalysed by 3-hydroxyacyl-[acyl-carrier protein] dehydratase / trans-2-decenoyl-[acyl-carrier protein] isomerase: fabA; 3-hydroxyacyl-[acyl-carrier-protein] dehydratase: fabZ.
16) trans-Dec-2-enoyl-[acp] => Decanoyl-[acp]. Decanoyl-[acp] + NAD+ <=> trans-Dec-2-enoyl-[acp] + NADH + H+ (R04961, EC 1.3.1.9). Catalysed by enoyl-[acyl-carrier protein] reductase I: fabI. Alternatively: Decanoyl-[acp] + NADP+ <=> trans-Dec-2-enoyl-[acp] + NADPH + H+ (R04962, EC 1.3.1.10). Catalysed by enoyl-[acyl-carrier protein] reductase I: fabI.
17) Decanoyl-[acp] + Malonyl-[acyl-carrier protein] => 3-Oxododecanoyl-[acp]. Decanoyl-[acp] + Malonyl-[acyl-carrier protein] <=> 3-Oxododecanoyl-[acp] + CO2 + Acyl-carrier protein (R04963, EC 2.3.1.41). Catalysed by 3-oxoacyl-[acyl-carrier-protein] synthase I: fabB.
18) 3-Oxododecanoyl-[acp] => (3R)-3-Hydroxydodecanoyl-[acyl-carrier protein]. (3R)-3-Hydroxydodecanoyl-[acyl-carrier protein] + NADP+ <=> 3-Oxododecanoyl-[acp] + NADPH + H+ (R04964, EC 1.1.1.100). Catalysed by 3-oxoacyl-[acyl-carrier protein] reductase: fabG.
19) (3R)-3-Hydroxydodecanoyl-[acyl-carrier protein] => trans-Dodec-2-enoyl-[acp]. (3R)-3-Hydroxydodecanoyl-[acyl-carrier protein] <=> trans-Dodec-2-enoyl-[acp] + H2O (R04965, EC 4.2.1.59). Catalysed by 3-hydroxyacyl-[acyl-carrier protein] dehydratase / trans-2-decenoyl-[acyl-carrier protein] isomerase: fabA; 3-hydroxyacyl-[acyl-carrier-protein] dehydratase: fabZ.
20) trans-Dodec-2-enoyl-[acp] => Dodecanoyl-[acyl-carrier protein]. Dodecanoyl-[acyl-carrier protein] + NAD+ <=> trans-Dodec-2-enoyl-[acp] + NADH + H+ (R04724, EC 1.3.1.9). Catalysed by enoyl-[acyl-carrier protein] reductase I: fabI. Alternatively: Dodecanoyl-[acyl-carrier protein] + NADP+ <=> trans-Dodec-2-enoyl-[acp] + NADPH + H+ (R04725, EC 1.3.1.10). Catalysed by enoyl-[acyl-carrier protein] reductase I: fabI.
21) Dodecanoyl-[acyl-carrier protein] + Malonyl-[acyl-carrier protein] => 3-Oxotetradecanoyl-[acp]. Dodecanoyl-[acyl-carrier protein] + Malonyl-[acyl-carrier protein] <=> 3-Oxotetradecanoyl-[acp] + CO2 + Acyl-carrier protein (R04726, EC 2.3.1.41). Catalysed by 3-oxoacyl-[acyl-carrier-protein] synthase I: fabB.
22) 3-Oxotetradecanoyl-[acp] => (3R)-3-Hydroxytetradecanoyl-[acyl-carrier protein]. (3R)-3-Hydroxytetradecanoyl-[acyl-carrier protein] + NADP+ <=> 3-Oxotetradecanoyl-[acp] + NADPH + H+ (R04566, EC 1.1.1.100). Catalysed by 3-oxoacyl-[acyl-carrier protein] reductase: fabG.
23) (3R)-3-Hydroxytetradecanoyl-[acyl-carrier protein] => trans-Tetradec-2-enoyl-[acp]. (3R)-3-Hydroxytetradecanoyl-[acyl-carrier protein] <=> trans-Tetradec-2-enoyl-[acp] + H2O (R04568, EC 4.2.1.59). Catalysed by 3-hydroxyacyl-[acyl-carrier protein] dehydratase / trans-2-decenoyl-[acyl-carrier protein] isomerase: fabA; 3-hydroxyacyl-[acyl-carrier-protein] dehydratase: fabZ.
24) trans-Tetradec-2-enoyl-[acp] => Tetradecanoyl-[acp]. Tetradecanoyl-[acp] + NAD+ <=> trans-Tetradec-2-enoyl-[acp] + NADH + H+ (R04966, EC 1.3.1.9). Catalysed by enoyl-[acyl-carrier protein] reductase I: fabI. Alternatively: Tetradecanoyl-[acp] + NADP+ <=> trans-Tetradec-2-enoyl-[acp] + NADPH + H+ (R04967, EC 1.3.1.10). Catalysed by enoyl-[acyl-carrier protein] reductase I: fabI.
25) Tetradecanoyl-[acp] + Malonyl-[acyl-carrier protein] => 3-Oxohexadecanoyl-[acp]. Tetradecanoyl-[acp] + Malonyl-[acyl-carrier protein] <=> 3-Oxohexadecanoyl-[acp] + CO2 + Acyl-carrier protein (R04968, EC 2.3.1.41). Catalysed by 3-oxoacyl-[acyl-carrier-protein] synthase I: fabB.
26) 3-Oxohexadecanoyl-[acp] => (3R)-3-Hydroxypalmitoyl-[acyl-carrier protein]. (3R)-3-Hydroxypalmitoyl-[acyl-carrier protein] + NADP+ <=> 3-Oxohexadecanoyl-[acp] + NADPH + H+ (R04543, EC 1.1.1.100). Catalysed by 3-oxoacyl-[acyl-carrier protein] reductase: fabG.
27) (3R)-3-Hydroxypalmitoyl-[acyl-carrier protein] => trans-Hexadec-2-enoyl-[acp]. (3R)-3-Hydroxypalmitoyl-[acyl-carrier protein] <=> trans-Hexadec-2-enoyl-[acp] + H2O (R04544, EC 4.2.1.59). Catalysed by 3-hydroxyacyl-[acyl-carrier protein] dehydratase / trans-2-decenoyl-[acyl-carrier protein] isomerase: fabA; 3-hydroxyacyl-[acyl-carrier-protein] dehydratase: fabZ.
28) trans-Hexadec-2-enoyl-[acp] => Hexadecanoyl-[acp]. Hexadecanoyl-[acp] + NAD+ <=> trans-Hexadec-2-enoyl-[acp] + NADH + H+ (R04969, EC 1.3.1.9). Catalysed by enoyl-[acyl-carrier protein] reductase I: fabI. Alternatively: Hexadecanoyl-[acp] + NADP+ <=> trans-Hexadec-2-enoyl-[acp] + NADPH + H+ (R04970, EC 1.3.1.10). Catalysed by enoyl-[acyl-carrier protein] reductase I: fabI.

[Fatty acid biosynthesis, initiation (module M00082, complete in this genome)]
1) Acetyl-CoA => Malonyl-CoA. ATP + Acetyl-CoA + HCO3- <=> ADP + Orthophosphate + Malonyl-CoA (R00742, EC 6.4.1.2). Catalysed by acetyl-CoA carboxylase, biotin carboxylase subunit: accC (NTHI477_00736); acetyl-CoA carboxylase carboxyl transferase subunit alpha: accA (NTHI477_01520); acetyl-CoA carboxylase carboxyl transferase subunit beta: accD (NTHI477_00393); acetyl-CoA carboxylase biotin carboxyl carrier protein: accB (NTHI477_00737).
2) Malonyl-CoA => Malonyl-[acyl-carrier protein]. Malonyl-CoA + Acyl-carrier protein <=> CoA + Malonyl-[acyl-carrier protein] (R01626, EC 2.3.1.39). Catalysed by [acyl-carrier-protein] S-malonyltransferase: fabD (NTHI477_01189).
3) From the substrate of step 1: Acetyl-CoA => Acetyl-[acyl-carrier protein]. Reaction R01624. No gene is listed for this step.
4) Acetyl-[acyl-carrier protein] + Malonyl-[acyl-carrier protein] => Acetoacetyl-[acp]. Reaction R04355 (fabB), as in step 1 of module M00083.
* Alternative to steps 3-4: Acetyl-CoA + Malonyl-[acyl-carrier protein] => Acetoacetyl-[acp]. Acetyl-CoA + Malonyl-[acyl-carrier protein] <=> Acetoacetyl-[acp] + CoA + CO2 (R10707, EC 2.3.1.180). Catalysed by 3-oxoacyl-[acyl-carrier-protein] synthase III: fabH (NTHI477_01190).

[Further reactions]
* 3-Oxohexanoyl-CoA <=> Butanoyl-CoA + Acetyl-CoA. Acetyl-CoA + Butanoyl-CoA <=> CoA + 3-Oxohexanoyl-CoA (R01177, EC 2.3.1.9). Catalysed by acetyl-CoA C-acetyltransferase: thlA (NTHI477_00935).
* Acetoacetyl-CoA <=> Acetyl-CoA. 2 Acetyl-CoA <=> CoA + Acetoacetyl-CoA (R00238, EC 2.3.1.9). Catalysed by acetyl-CoA C-acetyltransferase: thlA.
* Hexadecanoic acid => Palmitoyl-CoA. ATP + Hexadecanoic acid + CoA <=> AMP + Palmitoyl-CoA + Diphosphate (R01280, EC 6.2.1.3). Catalysed by long-chain-fatty-acid---CoA ligase: NTHI477_01029, fadD (NTHI477_01504).
* Hexadecanoyl-[acp] => 3-Oxostearoyl-[acp]. Hexadecanoyl-[acp] + Malonyl-[acyl-carrier protein] <=> 3-Oxostearoyl-[acp] + Acyl-carrier protein + CO2 (R07762, EC 2.3.1.41). Catalysed by 3-oxoacyl-[acyl-carrier-protein] synthase I: fabB.
* 3-Oxostearoyl-[acp] => (3R)-3-Hydroxyoctadecanoyl-[acyl-carrier protein]. 3-Oxostearoyl-[acp] + NADPH + H+ <=> (3R)-3-Hydroxyoctadecanoyl-[acyl-carrier protein] + NADP+ (R07763, EC 1.1.1.100). Catalysed by 3-oxoacyl-[acyl-carrier protein] reductase: fabG.
* (3R)-3-Hydroxyoctadecanoyl-[acyl-carrier protein] => (2E)-Octadecenoyl-[acp]. (3R)-3-Hydroxyoctadecanoyl-[acyl-carrier protein] <=> (2E)-Octadecenoyl-[acp] + H2O (R07764, EC 2.3.1.-, 4.2.1.-). Catalysed by 3-hydroxyacyl-[acyl-carrier-protein] dehydratase: fabZ.
* (2E)-Octadecenoyl-[acp] => Octadecanoyl-[acyl-carrier protein]. (2E)-Octadecenoyl-[acp] + NADH + H+ <=> Octadecanoyl-[acyl-carrier protein] + NAD+ (R07765, EC 1.3.1.9). Catalysed by enoyl-[acyl-carrier protein] reductase I: fabI.

[Modules complete in this genome]
* beta-Oxidation, acyl-CoA synthesis (M00086)
* Fatty acid biosynthesis, initiation (M00082)
* Fatty acid biosynthesis, elongation (M00083)
